output (mishakula-group/BioEMMA_article): trehalose degradation VI (periplasmic)
Organism: an organism or community that the file does not name
5 reactions and 3 genes.

1. alpha,alpha-Trehalose glucohydrolase, EC 3.2.1.28
   H2O + TRHL → 2 D-Glucose  (cytosol)
   Genes: BJKHBEAE_01468 or BJKHBEAE_03037

2. D-glucose 1-epimerase, EC 5.1.3.3
   D-Glucose ⇌ beta-D-Glucose  (cytosol)
   Genes: BJKHBEAE_00647

3. aldose-1-epimerase, EC 5.1.3.3
   beta D-Galactose ⇌ Galactose  (cytosol)
   Genes: BJKHBEAE_00647

4. R06103, EC 3.2.1.28
   H2O + TRHL → 2 ALPHA-D-GLUCOSE  (cytosol)
   Genes: BJKHBEAE_01468 or BJKHBEAE_03037

5. Trehalase, EC 3.2.1.28
   H2O + TRHL → 2 beta-D-Glucose  (cytosol)
   Genes: BJKHBEAE_01468 or BJKHBEAE_03037

Genes: BJKHBEAE_01468, BJKHBEAE_03037, BJKHBEAE_00647